Cardiolipin Biosynthesis CL(15:0/21:0/23:0/i-24:0) (SMP0300252)

Organism: Mus musculus
Category: Metabolite Pathway / Metabolic

Summary:
Cardiolipin (CL) is an important component of the inner mitochondrial membrane where it constitutes about 20% of the total lipid composition. It is essential for the optimal function of numerous enzymes that are involved in mitochondrial energy metabolism (Wikipedia). Cardiolipin biosynthesis occurs mainly in the mitochondria, but there also exists an alternative synthesis route for CDP-diacylglycerol that takes place in the endoplasmic reticulum. This second route may supplement this pathway. All membrane-localized enzymes are coloured dark green in the image. First, dihydroxyacetone phosphate (or glycerone phosphate) from glycolysis is used by the cytosolic enzyme glycerol-3-phosphate dehydrogenase [NAD(+)] to synthesize sn-glycerol 3-phosphate. Second, the mitochondrial outer membrane enzyme glycerol-3-phosphate acyltransferase esterifies an acyl-group to the sn-1 position of sn-glycerol 3-phosphate to form 1-acyl-sn-glycerol 3-phosphate (lysophosphatidic acid or LPA). Third, the enzyme 1-acyl-sn-glycerol-3-phosphate acyltransferase converts LPA into phosphatidic acid (PA or 1,2-diacyl-sn-glycerol 3-phosphate) by esterifying an acyl-group to the sn-2 position of the glycerol backbone. PA is then transferred to the inner mitochondrial membrane to continue cardiolipin synthesis. Fourth, magnesium-dependent phosphatidate cytidylyltransferase catalyzes the conversion of PA into CDP-diacylglycerol. Fifth, CDP-diacylglycerol--glycerol-3-phosphate 3-phosphatidyltransferase synthesizes phosphatidylglycerophosphate (PGP). Sixth, phosphatidylglycerophosphatase and protein-tyrosine phosphatase dephosphorylates PGP to form phosphatidylglycerol (PG). Last, cardiolipin synthase catalyzes the synthesis of cardiolipin by transferring a phosphatidyl group from a second CDP-diacylglycerol to PG. It requires a divalent metal cation cofactor.

References:
PMID 3027100, PMID 3755721, PMID 3015943, PMID 1721057, PMID 16682971, PMID 16141072